# Base excision repair - Polaromonas sp. SP1
KEGG pathway pos03410
Organism: Polaromonas sp. SP1 (Prokaryotes > Bacteria > Betaproteobacteria > Polaromonas)
Derived from the reference map by orthology, which does not show that the pathway is active here.
Class: Genetic Information Processing > Replication and repair

Base excision repair (BER) is the predominant DNA damage repair pathway for the processing of small base lesions, derived from oxidation and alkylation damages. BER is normally defined as DNA repair initiated by lesion-specific DNA glycosylases and completed by either of the two sub-pathways: short-patch BER where only one nucleotide is replaced and long-patch BER where 2-13 nucleotides are replaced. Each sub-pathway of BER relies on the formation of protein complexes that assemble at the site of the DNA lesion and facilitate repair in a coordinated fashion. This process of complex formation appears to provide an increase in specificity and efficiency to the BER pathway, thereby facilitating the maintenance of genome integrity by preventing the accumulation of highly toxic repair intermediates.

Genes:
- nth (DT070_15055): endonuclease III [K10773; EC 3.2.2.-, 4.2.99.18]
- DT070_08500: uracil-DNA glycosylase [K03648; EC 3.2.2.27]
- mutY (DT070_02095): A/G-specific adenine glycosylase [K03575; EC 3.2.2.31]
- DT070_02105: bifunctional DNA-formamidopyrimidine glycosylase/DNA-(apurinic or apyrimidinic site) lyase [K10563; EC 3.2.2.23, 4.2.99.18]
- DT070_20040: DNA-3-methyladenine glycosylase 2 family protein [K01247; EC 3.2.2.21]
- DT070_00755: DNA-3-methyladenine glycosylase 2 family protein [K13529; EC 3.2.2.21]
- DT070_12685: DNA-3-methyladenine glycosylase I [K01246; EC 3.2.2.20]
- DT070_06675: DUF4130 domain-containing protein [K21929; EC 3.2.2.27]
- DT070_08095: uracil-DNA glycosylase [K21929; EC 3.2.2.27]
- DT070_21140: hypothetical protein [K21929; EC 3.2.2.27]
- DT070_05720: exodeoxyribonuclease III [K01142; EC 3.1.11.2]
- xth (DT070_15215): exodeoxyribonuclease III [K01142; EC 3.1.11.2]
- xth (DT070_20930): exodeoxyribonuclease III [K01142; EC 3.1.11.2]
- DT070_00455: DNA polymerase I [K02335; EC 2.7.7.7]
- recJ (DT070_11220): single-stranded-DNA-specific exonuclease RecJ [K07462; EC 3.1.-.-]
- DT070_17150: NAD-dependent DNA ligase LigA [K01972; EC 6.5.1.2]
